Streptococcus_criceti_MAG_01_testmultiplegenomes (TheMEMOLab/SalmonMicrobialGenomeAtlas_SMGA), a genome-scale metabolic model of Streptococcus criceti: subsystems with one or two reactions
The model file names no subsystems; reactions are grouped by the subsystem or pathway that their identifiers have in BiGG, VMH, KEGG or MetaCyc, so a group may be only a fragment of its pathway.

(aminomethyl)phosphonate degradation
1. diphosphate phosphohydrolase (R_rxn00001), EC 3.6.1.1
   H2O + Diphosphate → H+ + 2 Phosphate  (cytosol)
   Genes: Streptococcus_criceti_MAG_01__testmultiplegenomes.RAST.CDS.852

iron reduction and absorption
1. Fe2 plus NAD plus oxidoreductase (R_rxn00068), EC 1.16.1.7
   H+ + NAD+ + 2 Fe2+ ⇌ NADH + 2 Iron (Fe3+)  (cytosol)
   Genes: unknown gene

Nitrogen metabolism
1. carbonate hydro lyase carbon dioxide forming (R_rxn00102), EC 4.2.1.1
   H+ + Bicarbonate ⇌ H2O + CO2  (cytosol)
   Genes: Streptococcus_criceti_MAG_01__testmultiplegenomes.RAST.CDS.2197
2. carbamate hydro lyase (R_rxn05064), EC 3.5.1.110, 4.2.1.104
   2 H+ + cbmt → CO2 + Ammonium  (cytosol)
   Genes: unknown gene

Riboflavin metabolism
1. ATP riboflavin 5 phosphotransferase (R_rxn00392), EC 2.7.1.26
   ATP + Riboflavin ⇌ H+ + ADP + FMN  (cytosol)
   Genes: Streptococcus_criceti_MAG_01__testmultiplegenomes.RAST.CDS.2129
2. ATP FMN adenylyltransferase (R_rxn00122), EC 2.7.7.2
   ATP + FMN → Diphosphate + FAD  (cytosol)
   Genes: Streptococcus_criceti_MAG_01__testmultiplegenomes.RAST.CDS.2129

pyruvate fermentation to acetate and lactate I
1. pyruvate NAD plus 2 oxidoreductase CoA acetylating (R_rxn00154), EC 1.2.1.-, 1.2.1.M10, 1.2.4.1
   Pyruvate + NAD+ + CoA → CO2 + NADH + Acetyl-CoA  (cytosol)
   Genes: Streptococcus_criceti_MAG_01__testmultiplegenomes.RAST.CDS.1508 or Streptococcus_criceti_MAG_01__testmultiplegenomes.RAST.CDS.1507 or Streptococcus_criceti_MAG_01__testmultiplegenomes.RAST.CDS.1505 or Streptococcus_criceti_MAG_01__testmultiplegenomes.RAST.CDS.1506

Taurine and hypotaurine metabolism
1. acetyl CoA phosphate acetyltransferase (R_rxn00173), EC 2.3.1.8
   Phosphate + Acetyl-CoA ⇌ CoA + Acetyl phosphate  (cytosol)
   Genes: Streptococcus_criceti_MAG_01__testmultiplegenomes.RAST.CDS.876
2. ATP acetate phosphotransferase (R_rxn00225), EC 2.7.2.1, 2.7.2.15
   ATP + Acetate ⇌ ADP + Acetyl phosphate  (cytosol)
   Genes: Streptococcus_criceti_MAG_01__testmultiplegenomes.RAST.CDS.1612

Fatty Acid Degradation
1. Acetyl CoA acetyl CoA C acetyltransferase (R_rxn00178), EC 2.3.1.9
   2 Acetyl-CoA → CoA + Acetoacetyl-CoA  (cytosol)
   Genes: unknown gene
2. Butanoyl CoA oxygen 2 oxidoreductase (R_rxn00872), EC 1.3.3.6, 1.3.8.1, 1.3.99.-
   Crotonoyl-CoA + FADH2 → H+ + FAD + Butanoyl-CoA  (cytosol)
   Genes: Streptococcus_criceti_MAG_01__testmultiplegenomes.RAST.CDS.2138

superoxide radicals degradation
1. superoxide superoxide oxidoreductase (R_rxn00206), EC 1.15.1.1
   Hydrogen peroxide + O2 → 2 H+ + 2 Superoxide anion  (cytosol)
   Genes: Streptococcus_criceti_MAG_01__testmultiplegenomes.RAST.CDS.157

D-Alanine metabolism
1. alanine racemase (R_rxn00283), EC 5.1.1.1
   L-Alanine ⇌ D-Alanine  (cytosol)
   Genes: Streptococcus_criceti_MAG_01__testmultiplegenomes.RAST.CDS.1146
2. D alanine D alanine ligase ADP forming (R_rxn00851), EC 6.3.2.4
   ATP + 2 D-Alanine → H+ + ADP + Phosphate + D-Alanyl-D-alanine  (cytosol)
   Genes: Streptococcus_criceti_MAG_01__testmultiplegenomes.RAST.CDS.692

Thiamine metabolism
1. ATP thiamine diphosphotransferase (R_rxn00440), EC 2.7.6.2
   ATP + Thiamin → H+ + Thiamine diphosphate + AMP  (cytosol)
   Genes: Streptococcus_criceti_MAG_01__testmultiplegenomes.RAST.CDS.2241
2. 1 Deoxy D xylulose 5 phosphate pyruvate lyase carboxylating (R_rxn03909), EC 2.2.1.7
   H+ + Pyruvate + Glyceraldehyde 3-phosphate → CO2 + 1-deoxy-D-xylulose 5-phosphate  (cytosol)
   Genes: Streptococcus_criceti_MAG_01__testmultiplegenomes.RAST.CDS.2021

glycerol degradation V
1. Phosphoenolpyruvate glycerone phosphotransferase (R_rxn00745), EC 2.7.1.121
   Phosphoenolpyruvate + Dihydroxyacetone ⇌ Pyruvate + Dihydroxyacetone phosphate  (cytosol)
   Genes: Streptococcus_criceti_MAG_01__testmultiplegenomes.RAST.CDS.1528 or (Streptococcus_criceti_MAG_01__testmultiplegenomes.RAST.CDS.441 or Streptococcus_criceti_MAG_01__testmultiplegenomes.RAST.CDS.1286) or (Streptococcus_criceti_MAG_01__testmultiplegenomes.RAST.CDS.1286 or Streptococcus_criceti_MAG_01__testmultiplegenomes.RAST.CDS.441) or (Streptococcus_criceti_MAG_01__testmultiplegenomes.RAST.CDS.442 or Streptococcus_criceti_MAG_01__testmultiplegenomes.RAST.CDS.1287) or Streptococcus_criceti_MAG_01__testmultiplegenomes.RAST.CDS.1288

Glycerolipid metabolism
1. glycerol NAD plus 2 oxidoreductase (R_rxn00762), EC 1.1.1.6
   NAD+ + Glycerol ⇌ H+ + NADH + Dihydroxyacetone  (cytosol)
   Genes: Streptococcus_criceti_MAG_01__testmultiplegenomes.RAST.CDS.1843
2. Glycerol NAD plus oxidoreductase (R_rxn00763), EC 1.1.1.-, 1.1.1.1, 1.1.1.21
   NAD+ + Glycerol ⇌ H+ + NADH + D-Glyceraldehyde  (cytosol)
   Genes: Streptococcus_criceti_MAG_01__testmultiplegenomes.RAST.CDS.230 or Streptococcus_criceti_MAG_01__testmultiplegenomes.RAST.CDS.638 or Streptococcus_criceti_MAG_01__testmultiplegenomes.RAST.CDS.1399 or Streptococcus_criceti_MAG_01__testmultiplegenomes.RAST.CDS.1398

Biotin metabolism
1. biotin CoA ligase AMP forming (R_rxn00792), EC 6.2.1.11, 6.3.4.10, 6.3.4.11
   ATP + Biotin → Diphosphate + Biotinyl 5 AMP  (cytosol)
   Genes: Streptococcus_criceti_MAG_01__testmultiplegenomes.RAST.CDS.1209
2. Biotinyl 5 AMP apo carboxylase ligase AMP forming (R_rxn06864), EC 6.3.4.10, 6.3.4.11, 6.3.4.15
   Biotinyl 5 AMP + Apocarboxylase (Lys residue) ⇌ H+ + AMP + Holocarboxylase (biotin covalent bound to Lys residue of apoC)  (cytosol)
   Genes: Streptococcus_criceti_MAG_01__testmultiplegenomes.RAST.CDS.1209

Inositol phosphate metabolism
1. 1D myo Inositol 1 phosphate phosphohydrolase (R_rxn00881), EC 3.1.3.25
   H2O + 1D-myo-Inositol 1-phosphate → Phosphate + Myo-Inositol  (cytosol)
   Genes: Streptococcus_criceti_MAG_01__testmultiplegenomes.RAST.CDS.2132
2. 1D myo Inositol 4 phosphate phosphohydrolase (R_rxn00882), EC 3.1.3.25
   H2O + 1D-myo-Inositol 4-phosphate → Phosphate + Myo-Inositol  (cytosol)
   Genes: Streptococcus_criceti_MAG_01__testmultiplegenomes.RAST.CDS.2132

Tyrosine metabolism
1. 4 fumarylacetoacetate fumarylhydrolase (R_rxn00993), EC 3.7.1.2
   H+ + Fumarate + Acetoacetate ⇌ H2O + 4 Fumarylacetoacetate  (cytosol)
   Genes: Streptococcus_criceti_MAG_01__testmultiplegenomes.RAST.CDS.294

sedoheptulose bisphosphate bypass
1. ATP Sedoheptulose 7 phosphate 1 phosphotransferase (R_rxn01343), EC 2.7.1.11
   ATP + Sedoheptulose 7-phosphate → H+ + ADP + Sedoheptulose 1,7-bisphosphate  (cytosol)
   Genes: Streptococcus_criceti_MAG_01__testmultiplegenomes.RAST.CDS.1256

Synthesis and degradation of ketone bodies
1. acetyl CoA acetoacetyl CoA C acetyltransferase thioester hydrolysing carboxymethyl forming (R_rxn01454), EC 2.3.3.10, 4.1.3.5
   H2O + Acetyl-CoA + Acetoacetyl-CoA → H+ + CoA + Hydroxymethylglutaryl CoA  (cytosol)
   Genes: Streptococcus_criceti_MAG_01__testmultiplegenomes.RAST.CDS.1442

L-lysine biosynthesis I
1. L Aspartate 4 semialdehyde hydro lyase adding pyruvate and cyclizing (R_rxn01644), EC 4.2.1.52
   Pyruvate + L-Aspartate 4-semialdehyde → 2 H2O + H+ + 2,3-Dihydrodipicolinate  (cytosol)
   Genes: Streptococcus_criceti_MAG_01__testmultiplegenomes.RAST.CDS.1491 or Streptococcus_criceti_MAG_01__testmultiplegenomes.RAST.CDS.114

phenylmercury acetate degradation
1. Hg NADP plus oxidoreductase (R_rxn02021), EC 1.16.1.1
   NADP+ + hg ⇌ H+ + NADPH + Mercury charged 2  (cytosol)
   Genes: Streptococcus_criceti_MAG_01__testmultiplegenomes.RAST.CDS.1488

Biosynthesis of siderophore group nonribosomal peptides
1. Isochorismate pyruvate hydrolase (R_rxn02177), EC 3.3.2.1
   H2O + Isochorismate → Pyruvate + 2,3-Dihydro-2,3-dihydroxybenzoate  (cytosol)
   Genes: Streptococcus_criceti_MAG_01__testmultiplegenomes.RAST.CDS.1558

Tryptophan metabolism
1. Indole 3 acetamide amidohydrolase (R_rxn02222), EC 3.5.1.4
   H2O + ind3acam → Ammonium + Indole 3 acetate  (cytosol)
   Genes: Streptococcus_criceti_MAG_01__testmultiplegenomes.RAST.CDS.2356
2. R04293 (R_rxn02989)
   2 Amino 3 carboxymuconate semialdehyde → H2O + Quinolinate  (cytosol)
   Genes: unknown gene

Benzoate degradation
1. 4 Carboxymuconolactone carboxy lyase (R_rxn02483), EC 4.1.1.44
   H+ + 2c25dho → CO2 + 5-Oxo-4,5-dihydrofuran-2-acetate  (cytosol)
   Genes: Streptococcus_criceti_MAG_01__testmultiplegenomes.RAST.CDS.2012

aminopropanol phosphate biosynthesis II
1. R03758 (R_rxn02666)
   H+ + L-2-Amino-3-oxobutanoate → CO2 + Aminoacetone  (cytosol)
   Genes: Streptococcus_criceti_MAG_01__testmultiplegenomes.RAST.CDS.875

Lysine degradation
1. R04175 (R_rxn02916)
   6-Amino-2-oxohexanoate → H2O + H+ + Delta1-Piperideine-2-carboxylate  (cytosol)
   Genes: unknown gene

Styrene degradation
1. R05551 (R_rxn03839), EC 3.5.1.4
   H2O + Acrylamide → Ammonium + Acrylic acid  (cytosol)
   Genes: Streptococcus_criceti_MAG_01__testmultiplegenomes.RAST.CDS.2356

rubber biosynthesis
1. Farnesyl diphosphate Isopentenyl diphosphate farnesyl cistransferase (R_rxn03843), EC 2.5.1.-
   Isopentenyl diphosphate + Farnesyl diphosphate → H+ + Diphosphate + Trans,trans,cis-Geranylgeranyl diphosphate  (cytosol)
   Genes: Streptococcus_criceti_MAG_01__testmultiplegenomes.RAST.CDS.1767 or Streptococcus_criceti_MAG_01__testmultiplegenomes.RAST.CDS.1236

Aminobenzoate degradation
1. Acylamide aminohydrolase (R_rxn03869), EC 3.5.1.4
   H2O + bzam → Ammonium + Benzoate  (cytosol)
   Genes: Streptococcus_criceti_MAG_01__testmultiplegenomes.RAST.CDS.2356

formaldehyde oxidation II (glutathione-dependent)
1. S hydroxymethylglutathione NADP plus oxidoreductase (R_rxn04938), EC 1.1.1.284
   NADP+ + Hydroxymethylglutathione ⇌ H+ + NADPH + S-Formylglutathione  (cytosol)
   Genes: Streptococcus_criceti_MAG_01__testmultiplegenomes.RAST.CDS.1681

Sulfur metabolism
1. adenosine 3 5 bisphosphate sulfite oxidized thioredoxin oxidoreductase 3 phosphoadenosine 5 phosphosulfate forming (R_rxn05239), EC 1.8.4.8
   Reduced thioredoxin + 3'-Phosphoadenylyl sulfate → H+ + Adenosine 3',5'-bisphosphate + Oxidized thioredoxin + Sulfite  (cytosol)
   Genes: Streptococcus_criceti_MAG_01__testmultiplegenomes.RAST.CDS.231

S-adenosyl-L-methionine cycle I
1. S ribosylhomocysteine lyase (R_rxn05958), EC 4.4.1.21
   S-Ribosyl-L-homocysteine → 4,5-dihydroxy-2,3-pentanedione + L-Homocysteine  (cytosol)
   Genes: Streptococcus_criceti_MAG_01__testmultiplegenomes.RAST.CDS.762

Lipoic acid metabolism
1. ATP lipoate adenylyltransferase (R_rxn07584), EC 2.7.7.63
   ATP + Lipoate → Diphosphate + Lipoyl-AMP(1-)  (cytosol)
   Genes: Streptococcus_criceti_MAG_01__testmultiplegenomes.RAST.CDS.1504
2. ATP lipoate adenylyltransferase (R_rxn15699), EC 2.7.7.63
   ATP + Lipoate → Diphosphate + Lipoyl-AMP(1-)  (cytosol)
   Genes: Streptococcus_criceti_MAG_01__testmultiplegenomes.RAST.CDS.1504

9-decynoate biosynthesis
1. acyl acyl carrier protein synthetase n C10 0 (R_rxn08021), EC 6.2.1.20
   ATP + ACP + Decanoate (n-C10:0) → H+ + Diphosphate + AMP + Decanoyl-ACP (n-C10:0ACP)  (cytosol)
   Genes: Streptococcus_criceti_MAG_01__testmultiplegenomes.RAST.CDS.130 or Streptococcus_criceti_MAG_01__testmultiplegenomes.RAST.CDS.997

enterobacterial common antigen biosynthesis
1. UDP N acetyl D glucosamine undecaprenyl phosphate N acetyl D glucosamine phosphotransferase (R_rxn08040), EC 2.7.8.33
   UDP-N-acetyl-D-glucosamine + Undecaprenyl phosphate ⇌ UMP + Undecaprenyl diphospho N-acetyl-glucosamine  (cytosol)
   Genes: Streptococcus_criceti_MAG_01__testmultiplegenomes.RAST.CDS.2191

L-ascorbate degradation I (bacterial, anaerobic)
1. RXN0 2461cp (R_rxn08158)
   L-Ascorbate [extracellular space] + Phosphoenolpyruvate [cytosol] ⇌ Pyruvate [cytosol] + L-ascorbate-6-phosphate [cytosol]
   Genes: (Streptococcus_criceti_MAG_01__testmultiplegenomes.RAST.CDS.1779 or Streptococcus_criceti_MAG_01__testmultiplegenomes.RAST.CDS.448) or Streptococcus_criceti_MAG_01__testmultiplegenomes.RAST.CDS.449 or Streptococcus_criceti_MAG_01__testmultiplegenomes.RAST.CDS.450

ATP biosynthesis
1. F1 ATPase (R_rxn08173), EC 3.6.3.14, 7.1.2.2
   ADP [cytosol] + Phosphate [cytosol] + 4 H+ [extracellular space] ⇌ ATP [cytosol] + H2O [cytosol] + 3 H+ [cytosol]
   Genes: Streptococcus_criceti_MAG_01__testmultiplegenomes.RAST.CDS.2372 or Streptococcus_criceti_MAG_01__testmultiplegenomes.RAST.CDS.2370 or (Streptococcus_criceti_MAG_01__testmultiplegenomes.RAST.CDS.2376 and Streptococcus_criceti_MAG_01__testmultiplegenomes.RAST.CDS.2373 and Streptococcus_criceti_MAG_01__testmultiplegenomes.RAST.CDS.2377 and Streptococcus_criceti_MAG_01__testmultiplegenomes.RAST.CDS.2374 and Streptococcus_criceti_MAG_01__testmultiplegenomes.RAST.CDS.2375) or Streptococcus_criceti_MAG_01__testmultiplegenomes.RAST.CDS.2371

L-methionine salvage from L-homocysteine
1. S methylmethionine homocysteine transmethylase (R_rxn08703), EC 2.1.1.10
   L-Homocysteine + S-Methyl-L-methionine ⇌ H+ + 2 L-Methionine  (cytosol)
   Genes: Streptococcus_criceti_MAG_01__testmultiplegenomes.RAST.CDS.1451

Lipid A-core biosynthesis (E. coli K-12)
1. RXN0 5118c (R_rxn08710), EC 2.4.-.-
   3 H+ + ADP-L-glycero-D-manno-heptose + KDO(2)-lipid (A) → ADP + Heptosyl-kdo2-lipidA  (cytosol)
   Genes: unknown gene
2. RXN0 5061c (R_rxn08711), EC 2.-.-.-
   ADP-L-glycero-D-manno-heptose + Heptosyl-kdo2-lipidA → ADP + Heptosyl-heptosyl-kdo2-lipidA  (cytosol)
   Genes: unknown gene

aerobic respiration I (cytochrome c)
1. dihydronicotinamide adenine dinucleotide coenzyme Q reductase (R_rxn08975), EC 1.6.5.2, 1.6.5.3, 1.6.5.9
   H+ + NADH + Ubiquinone-8 → NAD+ + Ubiquinol-8  (cytosol)
   Genes: Streptococcus_criceti_MAG_01__testmultiplegenomes.RAST.CDS.1191

Butanoate metabolism
1. S 2 Hydroxy 2 methyl 3 oxobutanoate carboxy lyase (R_rxn15383), EC 4.1.1.5
   H+ + alac_S → CO2 + actn_R  (cytosol)
   Genes: Streptococcus_criceti_MAG_01__testmultiplegenomes.RAST.CDS.2363

L-lysine degradation VII
1. RXN 8243c (R_rxn24718)
   Hydrogen peroxide + 6-Amino-2-oxohexanoate → H2O + CO2 + 5-Aminopentanoate  (cytosol)
   Genes: unknown gene

thiazole biosynthesis II (aerobic bacteria)
1. ATP ThiS adenylyltransferase (R_rxn25839), EC 2.7.7.73, 2.7.7.M15
   Diphosphate + Adenylated-ThiS-Proteins → ATP + C-terminal Gly-Gly residue  (cytosol)
   Genes: Streptococcus_criceti_MAG_01__testmultiplegenomes.RAST.CDS.1919

glycogen degradation I
1. maltodextrin phosphorylase (R_rxn26127), EC 2.4.1.1
   Phosphate + Maltotetraose → D-Glucose 1-phosphate + Maltotriose  (cytosol)
   Genes: Streptococcus_criceti_MAG_01__testmultiplegenomes.RAST.CDS.2076 or Streptococcus_criceti_MAG_01__testmultiplegenomes.RAST.CDS.615

methanogenesis from H2 and CO2
1. R_rxn46184, EC 1.2.7.12
   H2O + 2 Oxidized ferredoxin + Formyl-methanofurans ⇌ H+ + CO2 + 2 Reduced ferredoxin + Methanofurans  (cytosol)
   Genes: Streptococcus_criceti_MAG_01__testmultiplegenomes.RAST.CDS.1020 or Streptococcus_criceti_MAG_01__testmultiplegenomes.RAST.CDS.1021